Glyoxylate and dicarboxylate metabolism in Borreliella garinii
Subsystem of KBase model GCF_001922545.1, a genome-scale metabolic model of Borreliella garinii. It holds 3 reactions and 1 gene.
The model file names no subsystems; reactions are grouped by the subsystem or pathway that their identifiers have in BiGG, VMH, KEGG or MetaCyc, so a group may be only a fragment of its pathway.

reaction | equation | compartment | EC | gene rule | PMID
2-Phosphoglycolate phosphohydrolase | H2O + 2-Phosphoglycolate => Phosphate + Glycolate | cytosol | 3.1.3.18 | BLA33_RS00855 | -
(R)-Glycerate:NAD+ oxidoreductase | NAD + Glycerate => NADH + H+ + Tartronate semialdehyde | cytosol | 1.1.1.60 | - | -
glyoxylate carboxy-lyase (dimerizing; tartronate-semialdehyde-forming) | CO2 + Tartronate semialdehyde => 2 Glyoxalate + H+ | cytosol | 4.1.1.47 | - | -